Methanobacterium_formicicum_DSM_3637 (FreilichLab/Supplementary_methanogenesis): Propanoate metabolism
Organism: Methanobacterium formicicum DSM 3637
4 reactions and 1 gene.
The model file names no subsystems; reactions are grouped by the subsystem or pathway that their identifiers have in BiGG, VMH, KEGG or MetaCyc, so a group may be only a fragment of its pathway.

reaction | equation | compartment | EC | gene rule | PMID
Malonyl-CoA:pyruvate carboxyltransferase | Acetyl-CoA + Oxaloacetate → Malonyl-CoA + Pyruvate | cytosol | 2.1.3.1 | - | -
Propinol adenylate:CoA ligase (AMP-forming) | Propionyladenylate + CoA → AMP + Propionyl-CoA | cytosol | 6.2.1.1, 6.2.1.17 | MMP0148 | -
Propanoate:CoA ligase (ADP-forming) | Propionate + ATP + CoA ⇌ Phosphate + ADP + Propionyl-CoA | cytosol | 6.2.1.13 | MMP0148 | -
Propanoate:CoA ligase (AMP-forming) | Propionyladenylate + PPi → Propionate + ATP + H+ | cytosol | 6.2.1.1, 6.2.1.17 | MMP0148 | -